One subsystem of MS_reconstructed_model.sbml (mishakula-group/BioEMMA_article), a genome-scale metabolic model of an organism or community that the file does not name: 8 reactions and 7 genes.
The model file names no subsystems; reactions are grouped by the subsystem or pathway that their identifiers have in BiGG, VMH, KEGG or MetaCyc, so a group may be only a fragment of its pathway.

- L-Alanine + H+ + Pimeloyl-CoA => CoA + CO2 + 8-Amino-7-oxononanoate in the cytosol. 6-Carboxyhexanoyl-CoA:L-alanine C-carboxyhexanoyltransferase (decarboxylating) (EC 2.3.1.47), encoded by JOIDHODP_00627.
- S-Adenosyl-L-methionine + 8-Amino-7-oxononanoate <=> 7-8-Diaminononanoate + S-Adenosyl-4-methylthio-2-oxobutanoate in the cytosol. S-Adenosyl-L-methionine:8-amino-7-oxononanoate aminotransferase (EC 2.6.1.62), encoded by JOIDHODP_00629.
- ATP + CO2 + 7-8-Diaminononanoate => ADP + Phosphate + 3 H+ + Dethiobiotin in the cytosol. 7,8-Diaminononanoate:carbon-dioxide cyclo-ligase (EC 6.3.3.3), encoded by JOIDHODP_00400 or JOIDHODP_00625.
- NADPH + H+ + d-biotin d-sulfoxide <=> H2O + NADP + BIOT in the cytosol. Biotin sulfoxide reductase, encoded by JOIDHODP_02953 or JOIDHODP_02953.
- ATP + BIOT => PPi + Biotinyl-5-AMP in the cytosol. Biotin:CoA ligase (AMP-forming) (EC 6.2.1.11, 6.3.4.10, 6.3.4.11), encoded by JOIDHODP_04330.
- Biotinyl-5-AMP + Apo-[carboxylase] <=> AMP + H+ + Holo-[carboxylase] in the cytosol. Biotinyl-5'-AMP:apo-[carboxylase] ligase (AMP-forming) (EC 6.3.4.10, 6.3.4.11, 6.3.4.15), encoded by JOIDHODP_04330.
- H2O + O-[S-(6-methoxycarbonylhexanoyl)pantetheine-4'-phosphoryl]-L-serine(1-) residue <=> Methanol + 7-Hydroxy-7-oxoheptanoyl-[acyl-carrier protein] in the cytosol. pimelyl-[acyl-carrier protein] methyl ester hydrolase (EC 3.1.1.85), encoded by JOIDHODP_02555.
- L-Alanine + H+ + 7-Hydroxy-7-oxoheptanoyl-[acyl-carrier protein] => CO2 + 8-Amino-7-oxononanoate + ACP in the cytosol. RXN-11484 (EC 2.3.1.47), encoded by JOIDHODP_00627.

Genes: JOIDHODP_04330, JOIDHODP_00400, JOIDHODP_00625, JOIDHODP_00627, JOIDHODP_00629, JOIDHODP_02953, JOIDHODP_02555

Subsystem: Biotin metabolism